# Degradation of aromatic compounds - Janibacter limosus
KEGG pathway jli01220
Organism: Janibacter limosus (Prokaryotes > Bacteria > Actinomycetota > Janibacter)
The steps and any description are KEGG's general ones. This genome's genes are matched to them by orthology.
Only part of this genome's gene assignments is listed here.
Class: Pathway map

[Catechol meta-cleavage, catechol => acetyl-CoA / 4-methylcatechol => propanoyl-CoA (module M00569, complete in this genome)]
Step 1: Catechol => 2-Hydroxymuconate semialdehyde. Catechol + Oxygen <=> 2-Hydroxymuconate semialdehyde (R00816, EC 1.13.11.2). Catalysed by catechol 2,3-dioxygenase: EXU32_15425.
Step 2: 2-Hydroxymuconate semialdehyde => 2-Hydroxymuconate. 2-Hydroxymuconate semialdehyde + NAD+ + H2O <=> 2-Hydroxymuconate + NADH + H+ (R02762, EC 1.2.1.85). Catalysed by aminomuconate-semialdehyde/2-hydroxymuconate-6-semialdehyde dehydrogenase: EXU32_15345.
Step 3: 2-Hydroxymuconate <=> gamma-Oxalocrotonate (R03966, EC 5.3.2.6). Catalysed by 4-oxalocrotonate tautomerase: EXU32_15350.
Step 4: gamma-Oxalocrotonate => 2-Hydroxy-2,4-pentadienoate. gamma-Oxalocrotonate <=> 2-Hydroxy-2,4-pentadienoate + CO2 (R02602, EC 4.1.1.77). Catalysed by 2-oxo-3-hexenedioate decarboxylase: EXU32_15355.
* Alternative to steps 2-4: 2-Hydroxymuconate semialdehyde => 2-Hydroxy-2,4-pentadienoate. 2-Hydroxy-2,4-pentadienoate + Formate <=> 2-Hydroxymuconate semialdehyde + H2O (R02604, EC 3.7.1.9). Catalysed by 2-hydroxymuconate-semialdehyde hydrolase: EXU32_15285.
Step 5: 2-Hydroxy-2,4-pentadienoate => 4-Hydroxy-2-oxopentanoate. 2-Hydroxy-2,4-pentadienoate + H2O <=> 4-Hydroxy-2-oxopentanoate (R02601, EC 4.2.1.80). Catalysed by 2-keto-4-pentenoate hydratase: EXU32_15370.
Step 6: 4-Hydroxy-2-oxopentanoate => Pyruvate + Acetaldehyde. Acetaldehyde + Pyruvate <=> 4-Hydroxy-2-oxopentanoate (R00750, EC 4.1.3.39). Catalysed by 4-hydroxy 2-oxovalerate aldolase: dmpG (EXU32_15360).
Step 7: Acetaldehyde => Acetyl-CoA. Acetaldehyde + CoA + NAD+ <=> Acetyl-CoA + NADH + H+ (R00228, EC 1.2.1.10). Catalysed by acetaldehyde dehydrogenase: EXU32_15365.
Step 8: New starting compound: 4-Methylcatechol => 2-Hydroxy-5-methyl-cis,cis-muconic semialdehyde. 4-Methylcatechol + Oxygen <=> 2-Hydroxy-5-methyl-cis,cis-muconic semialdehyde (R05295, EC 1.13.11.2). Catalysed by catechol 2,3-dioxygenase: EXU32_15425.
Step 9: 2-Hydroxy-5-methyl-cis,cis-muconic semialdehyde => 2-Hydroxy-5-methyl-cis,cis-muconate. 2-Hydroxy-5-methyl-cis,cis-muconic semialdehyde + NAD+ + H2O <=> 2-Hydroxy-5-methyl-cis,cis-muconate + NADH + H+ (R05353, EC 1.2.1.85). Catalysed by aminomuconate-semialdehyde/2-hydroxymuconate-6-semialdehyde dehydrogenase: EXU32_15345.
Step 10: 2-Hydroxy-5-methyl-cis,cis-muconate <=> 2-Oxo-5-methyl-cis-muconate (R05389, EC 5.3.2.6). Catalysed by 4-oxalocrotonate tautomerase: EXU32_15350.
Step 11: 2-Oxo-5-methyl-cis-muconate => 2-Hydroxy-cis-hex-2,4-dienoate. 2-Oxo-5-methyl-cis-muconate <=> 2-Hydroxy-cis-hex-2,4-dienoate + CO2 (R05374, EC 4.1.1.77). Catalysed by 2-oxo-3-hexenedioate decarboxylase: EXU32_15355.
* Alternative to steps 9-11: 2-Hydroxy-5-methyl-cis,cis-muconic semialdehyde => 2-Hydroxy-cis-hex-2,4-dienoate. 2-Hydroxy-5-methyl-cis,cis-muconic semialdehyde + H2O <=> Formate + 2-Hydroxy-cis-hex-2,4-dienoate (R05865, EC 3.7.1.9). Catalysed by 2-hydroxymuconate-semialdehyde hydrolase: EXU32_15285.
Step 12: 2-Hydroxy-cis-hex-2,4-dienoate => 4-Hydroxy-2-oxohexanoic acid. Reaction R05864.
Step 13: 4-Hydroxy-2-oxohexanoic acid => Pyruvate + Propanal. Reaction R05298.
Step 14: Propanal => Propanoyl-CoA. Reaction R09097.

[Trans-cinnamate degradation, trans-cinnamate => acetyl-CoA (module M00545, complete in this genome)]
Step 1: trans-Cinnamate => cis-3-(3-Carboxyethenyl)-3,5-cyclohexadiene-1,2-diol. trans-Cinnamate + Oxygen + NADH + H+ <=> cis-3-(3-Carboxyethenyl)-3,5-cyclohexadiene-1,2-diol + NAD+ (R06783, EC 1.14.12.19). Catalysed by 3-phenylpropionate/trans-cinnamate dioxygenase ferredoxin reductase component: EXU32_13195, EXU32_14345, EXU32_15900, EXU32_16380; 3-phenylpropionate/trans-cinnamate dioxygenase ferredoxin component: EXU32_06145.
Step 2: cis-3-(3-Carboxyethenyl)-3,5-cyclohexadiene-1,2-diol => trans-2,3-Dihydroxycinnamate. Reaction R06785.
Step 3: From the substrate of step 1: trans-Cinnamate => trans-3-Hydroxycinnamate. Reaction R06781.
Step 4: trans-3-Hydroxycinnamate => trans-2,3-Dihydroxycinnamate. trans-3-Hydroxycinnamate + Oxygen + NADH + H+ <=> trans-2,3-Dihydroxycinnamate + H2O + NAD+ (R06787, EC 1.14.13.127). Catalysed by 3-(3-hydroxy-phenyl)propionate hydroxylase: EXU32_08220, EXU32_08520.
Step 5: trans-2,3-Dihydroxycinnamate => 2-Hydroxy-6-ketononatrienedioate. trans-2,3-Dihydroxycinnamate + Oxygen <=> 2-Hydroxy-6-ketononatrienedioate (R06788, EC 1.13.11.16). Catalysed by 2,3-dihydroxyphenylpropionate 1,2-dioxygenase: EXU32_08225.
Step 6: 2-Hydroxy-6-ketononatrienedioate => 2-Hydroxy-2,4-pentadienoate. 2-Hydroxy-6-ketononatrienedioate + H2O <=> 2-Hydroxy-2,4-pentadienoate + Fumarate (R06789, EC 3.7.1.14). Catalysed by 2-hydroxy-6-oxonona-2,4-dienedioate hydrolase: EXU32_08230.
Step 7: 2-Hydroxy-2,4-pentadienoate => 4-Hydroxy-2-oxopentanoate. Reaction R02601 (EXU32_15370), as in step 5 of module M00569.
Step 8: 4-Hydroxy-2-oxopentanoate => Acetaldehyde. Reaction R00750 (dmpG), as in step 6 of module M00569.
Step 9: Acetaldehyde => Acetyl-CoA. Reaction R00228 (EXU32_15365), as in step 7 of module M00569.

[Further reactions]
* Benzene => Phenol. Benzene + Oxygen + NADH + H+ <=> Phenol + NAD+ + H2O (R10042, EC 1.14.13.244). Catalysed by phenol/toluene 2-monooxygenase (NADH) P3/A3: EXU32_15395; phenol/toluene 2-monooxygenase (NADH) P1/A1: EXU32_15405; phenol/toluene 2-monooxygenase (NADH) P2/A2: EXU32_15400; phenol/toluene 2-monooxygenase (NADH) P4/A4: EXU32_15390; phenol/toluene 2-monooxygenase (NADH) P5/A5: EXU32_15385.
* Phenol => Catechol. Phenol + Oxygen + NADH + H+ <=> Catechol + NAD+ + H2O (R10043, EC 1.14.13.244). Catalysed by phenol/toluene 2-monooxygenase (NADH) P3/A3: EXU32_15395; phenol/toluene 2-monooxygenase (NADH) P1/A1: EXU32_15405; phenol/toluene 2-monooxygenase (NADH) P2/A2: EXU32_15400; phenol/toluene 2-monooxygenase (NADH) P4/A4: EXU32_15390; phenol/toluene 2-monooxygenase (NADH) P5/A5: EXU32_15385.
* 2-Hydroxycyclohexane-1-carbonyl-CoA => 2-Oxocyclohexane-1-carbonyl-CoA. 2-Hydroxycyclohexane-1-carbonyl-CoA + NAD+ <=> 2-Oxocyclohexane-1-carbonyl-CoA + NADH + H+ (R05582, EC 1.1.1.-). Catalysed by 2-hydroxycyclohexanecarboxyl-CoA dehydrogenase: EXU32_13135.
* Succinate + 2-Hydroxy-2,4-pentadienoate => 2-Hydroxy-6-oxonona-2,4-diene-1,9-dioate. 2-Hydroxy-2,4-pentadienoate + Succinate <=> 2-Hydroxy-6-oxonona-2,4-diene-1,9-dioate + H2O (R02603, EC 3.7.1.14). Catalysed by 2-hydroxy-6-oxonona-2,4-dienedioate hydrolase: EXU32_08230.
* 2,3-Dihydroxytoluene => 2-Hydroxy-6-keto-2,4-heptadienoate. 2,3-Dihydroxytoluene + Oxygen <=> 2-Hydroxy-6-keto-2,4-heptadienoate (R04089, EC 1.13.11.2). Catalysed by catechol 2,3-dioxygenase: EXU32_15425.
* Toluene => o-Cresol. Toluene + Oxygen + NADH + H+ <=> o-Cresol + NAD+ + H2O (R03560, EC 1.14.13.243). Catalysed by phenol/toluene 2-monooxygenase (NADH) P3/A3: EXU32_15395; phenol/toluene 2-monooxygenase (NADH) P1/A1: EXU32_15405; phenol/toluene 2-monooxygenase (NADH) P2/A2: EXU32_15400; phenol/toluene 2-monooxygenase (NADH) P4/A4: EXU32_15390; phenol/toluene 2-monooxygenase (NADH) P5/A5: EXU32_15385.
* o-Cresol => 2,3-Dihydroxytoluene. o-Cresol + Oxygen + NADH + H+ <=> 2,3-Dihydroxytoluene + NAD+ + H2O (R03608, EC 1.14.13.243). Catalysed by phenol/toluene 2-monooxygenase (NADH) P3/A3: EXU32_15395; phenol/toluene 2-monooxygenase (NADH) P1/A1: EXU32_15405; phenol/toluene 2-monooxygenase (NADH) P2/A2: EXU32_15400; phenol/toluene 2-monooxygenase (NADH) P4/A4: EXU32_15390; phenol/toluene 2-monooxygenase (NADH) P5/A5: EXU32_15385.
* epsilon-Caprolactone => 6-Hydroxyhexanoic acid. epsilon-Caprolactone + H2O <=> 6-Hydroxyhexanoic acid (R03751, EC 3.1.1.83). Catalysed by epsilon-lactone hydrolase: EXU32_15055.
* 3-Vinylcatechol => 2-Hydroxy-6-oxoocta-2,4,7-trienoate. 3-Vinylcatechol + Oxygen <=> 2-Hydroxy-6-oxoocta-2,4,7-trienoate (R05404, EC 1.13.11.2). Catalysed by catechol 2,3-dioxygenase: EXU32_15425.
* 2-Hydroxy-6-oxoocta-2,4,7-trienoate => Acrylic acid + 2-Hydroxy-2,4-pentadienoate. 2-Hydroxy-6-oxoocta-2,4,7-trienoate + H2O <=> 2-Hydroxy-2,4-pentadienoate + Acrylic acid (R05362, EC 3.7.1.9). Catalysed by 2-hydroxymuconate-semialdehyde hydrolase: EXU32_15285.
* (4R,7R)-4-Isopropenyl-7-methyl-2-oxo-oxepanone => (3R)-6-Hydroxy-3-isopropenyl-heptanoate. (4R,7R)-4-Isopropenyl-7-methyl-2-oxo-oxepanone + H2O <=> (3R)-6-Hydroxy-3-isopropenyl-heptanoate (R06390, EC 3.1.1.83). Catalysed by epsilon-lactone hydrolase: EXU32_15055.
* 3-(3-Hydroxyphenyl)propanoic acid => 3-(2,3-Dihydroxyphenyl)propanoate. 3-(3-Hydroxyphenyl)propanoic acid + Oxygen + NADH + H+ <=> 3-(2,3-Dihydroxyphenyl)propanoate + H2O + NAD+ (R06786, EC 1.14.13.127). Catalysed by 3-(3-hydroxy-phenyl)propionate hydroxylase: EXU32_08220, EXU32_08520.
* 3-(2,3-Dihydroxyphenyl)propanoate => 2-Hydroxy-6-oxonona-2,4-diene-1,9-dioate. 3-(2,3-Dihydroxyphenyl)propanoate + Oxygen <=> 2-Hydroxy-6-oxonona-2,4-diene-1,9-dioate (R04376, EC 1.13.11.16). Catalysed by 2,3-dihydroxyphenylpropionate 1,2-dioxygenase: EXU32_08225.
* Phenylpropanoate => cis-3-(Carboxy-ethyl)-3,5-cyclo-hexadiene-1,2-diol. Phenylpropanoate + Oxygen + NADH + H+ <=> cis-3-(Carboxy-ethyl)-3,5-cyclo-hexadiene-1,2-diol + NAD+ (R06782, EC 1.14.12.19). Catalysed by 3-phenylpropionate/trans-cinnamate dioxygenase ferredoxin reductase component: EXU32_13195, EXU32_14345, EXU32_15900, EXU32_16380; 3-phenylpropionate/trans-cinnamate dioxygenase ferredoxin component: EXU32_06145.

[Modules complete in this genome]
* Trans-cinnamate degradation, trans-cinnamate => acetyl-CoA (M00545)
* Catechol meta-cleavage, catechol => acetyl-CoA / 4-methylcatechol => propanoyl-CoA (M00569)
